One subsystem of Leptolyngbya_sp.O-77 (paromita98/RECONSTRUCTION-OF-GENOME-SCALE-METABOLIC-MODEL), a genome-scale metabolic model of an organism or community that the file does not name: 8 reactions and 2 genes.

- Maltose + Amylotriose <=> D-Glucose + Maltotetraose in the cytosol. Amylomaltase (maltotriose) (EC 2.4.1.25, 2.4.1.3), encoded by NZ_AP017367_1_3990525_3991793.
- Maltose + Maltotetraose <=> D-Glucose + Maltopentaose in the cytosol. Amylomaltase (maltotetraose) (EC 2.4.1.25, 2.4.1.3), encoded by NZ_AP017367_1_3990525_3991793.
- Maltose + Maltopentaose <=> D-Glucose + Maltohexaose in the cytosol. Amylomaltase (maltopentaose) (EC 2.4.1.25, 2.4.1.3), encoded by NZ_AP017367_1_3990525_3991793.
- Maltose + Maltohexaose <=> D-Glucose + Maltoheptaose in the cytosol. Amylomaltase (maltohexaose) (EC 2.4.1.25, 2.4.1.3), encoded by NZ_AP017367_1_3990525_3991793.
- Maltotridecaose-e0 + 6 H2O => D-Glucose + 6 Maltose in the extracellular space. alpha or beta glcosidase (acting on maltotridecaose) (EC 3.2.1.1), encoded by NZ_AP017367_1_1159264_1157768.
- 3 H2O + Maltooctaose-e0 => 4 Maltose in the extracellular space. alpha or beta glcosidase (acting on maltooctaose) (EC 3.2.1.1), encoded by NZ_AP017367_1_1159264_1157768.
- 2 H2O + Maltohexaose-e0 => 3 Maltose in the extracellular space. alpha or beta glcosidase (acting on maltohexose) (EC 3.2.1.1), encoded by NZ_AP017367_1_1159264_1157768.
- 5 H2O + Maltoundecaose-e0 => D-Glucose + 5 Maltose in the extracellular space. alpha or beta glcosidase (acting on maltoundecaose) (EC 3.2.1.1), encoded by NZ_AP017367_1_1159264_1157768.

Subsystem: starch degradation II